De Novo Triacylglycerol Biosynthesis TG(22:4(7Z,10Z,13Z,16Z)/20:3(5Z,8Z,11Z)/20:5(5Z,8Z,11Z,14Z,17Z)) (SMP0025320, PW026195)

Organism: Homo sapiens
Category: Metabolic

Summary:
A triglyceride (TG, triacylglycerol, TAG, or triacylglyceride) is an ester derived from glycerol and three fatty acids. Triglycerides are the main constituents of body fat in humans and other animals, as well as vegetable fat. They are also present in the blood to enable the bidirectional transference of adipose fat and blood glucose from the liver, and are a major component of human skin oils. (Wikipedia) De novo biosynthesis of triglycerides is also known as the phosphatidic acid pathway, and it is mainly associated with the liver and adipose tissue. All membrane-localized enzymes are coloured dark green in the image. First, dihydroxyacetone phosphate (or glycerone phosphate) from glycolysis is used by the cytosolic enzyme glycerol-3-phosphate dehydrogenase [NAD(+)] to synthesize sn-glycerol 3-phosphate. Second, the mitochondrial outer membrane enzyme glycerol-3-phosphate acyltransferase esterifies an acyl-group to the sn-1 position of sn-glycerol 3-phosphate to form 1-acyl-sn-glycerol 3-phosphate (lysophosphatidic acid or LPA). The next three steps are localized to the endoplasmic reticulum membrane. The enzyme 1-acyl-sn-glycerol-3-phosphate acyltransferase converts LPA into phosphatidic acid (1,2-diacyl-sn-glycerol 3-phosphate) by esterifying an acyl-group to the sn-2 position of the glycerol backbone. Next, magnesium-dependent phosphatidate phosphatase catalyzes the conversion of phosphatidic acid into diacylglycerol. Last, the enzyme diacylglycerol O-acyltransferase synthesizes triacylglycerol from diacylglycerol and a fatty acyl-CoA.

Reactions and transport:
1. NADH + Dihydroxyacetone phosphate + Hydrogen Ion => NAD + Glycerol 3-phosphate; catalysed by Glycerol-3-phosphate dehydrogenase [NAD(+)], cytoplasmic (GPD1)
2. Glycerol 3-phosphate + Adrenoyl-CoA => Coenzyme A + LPA(22:4(7Z,10Z,13Z,16Z)/0:0); catalysed by Glycerol-3-phosphate acyltransferase 1, mitochondrial (GPAM)
3. LPA(22:4(7Z,10Z,13Z,16Z)/0:0) + Meadoyl-CoA => Coenzyme A + PA(22:4(7Z,10Z,13Z,16Z)/20:3(5Z,8Z,11Z)); catalysed by 1-acyl-sn-glycerol-3-phosphate acyltransferase alpha (AGPAT1)
4. Water + PA(22:4(7Z,10Z,13Z,16Z)/20:3(5Z,8Z,11Z)) => DG(22:4(7Z,10Z,13Z,16Z)/20:3(5Z,8Z,11Z)/0:0) + Phosphate; catalysed by Phosphatidate phosphatase LPIN1 (LPIN1)
5. DG(22:4(7Z,10Z,13Z,16Z)/20:3(5Z,8Z,11Z)/0:0) + Eicosapentaenoyl-CoA => Coenzyme A + TG(22:4(7Z,10Z,13Z,16Z)/20:3(5Z,8Z,11Z)/20:5(5Z,8Z,11Z,14Z,17Z)); catalysed by Diacylglycerol O-acyltransferase 1 (DGAT1)

Linked pathways:
Glycolysis via Dihydroxyacetone phosphate

Proteins:
Glycerol-3-phosphate acyltransferase 1, mitochondrial (GPAM, Q9HCL2); Glycerol-3-phosphate dehydrogenase [NAD(+)], cytoplasmic (GPD1, P21695); 1-acyl-sn-glycerol-3-phosphate acyltransferase alpha (AGPAT1, Q99943); Diacylglycerol O-acyltransferase 1 (DGAT1, O75907); Phosphatidate phosphatase LPIN1 (LPIN1, Q14693)

Metabolites:
Adrenoyl-CoA; Coenzyme A; DG(22:4(7Z,10Z,13Z,16Z)/20:3(5Z,8Z,11Z)/0:0); Dihydroxyacetone phosphate; Eicosapentaenoyl-CoA; Glycerol 3-phosphate; Hydrogen Ion; LPA(22:4(7Z,10Z,13Z,16Z)/0:0); Meadoyl-CoA; NAD; NADH; PA(22:4(7Z,10Z,13Z,16Z)/20:3(5Z,8Z,11Z)); Phosphate; TG(22:4(7Z,10Z,13Z,16Z)/20:3(5Z,8Z,11Z)/20:5(5Z,8Z,11Z,14Z,17Z)); Water

References:
PMID 18238778, PMID 21873652, PMID 16214399, PMID 8944226, PMID 24549054, PMID 7772607, PMID 14702039, PMID 17974005